blankName (saracardoso/Metabolic_Models): Transport reactions (part 7 of 21)
Organism: Homo sapiens
4034 reactions and 586 genes.

reaction | equation | compartment | EC | gene rule | PMID
MAR05875 | histidine [cytosol] + leucine [extracellular] + Na+ [extracellular] -> histidine [extracellular] + leucine [cytosol] + Na+ [cytosol] | several | - | SLC7A6 | 14770309, 14770310 Closed in the default model.
MAR05964 | histidine [extracellular] + leucine [cytosol] -> histidine [cytosol] + leucine [extracellular] | several | - | SLC7A9 and SLC7A6 and SLC3A1 | 14770309, 14770310 Closed in the default model.
MAR05880 | histidine [cytosol] + Na+ [extracellular] + proline [extracellular] -> histidine [extracellular] + Na+ [cytosol] + proline [cytosol] | several | - | SLC7A6 | 14770309, 14770310 Closed in the default model.
MAR05965 | histidine [extracellular] + proline [cytosol] -> histidine [cytosol] + proline [extracellular] | several | - | SLC7A9 and SLC7A6 and SLC3A1 | 14770309, 14770310 Closed in the default model.
MAR05890 | histidine [cytosol] + Na+ [extracellular] + valine [extracellular] -> histidine [extracellular] + Na+ [cytosol] + valine [cytosol] | several | - | SLC7A6 | 14770309, 14770310 Closed in the default model.
MAR05967 | histidine [extracellular] + valine [cytosol] -> histidine [cytosol] + valine [extracellular] | several | - | SLC7A9 and SLC7A6 and SLC3A1 | 14770309, 14770310 Closed in the default model.
MAR05895 | histidine [cytosol] + Na+ [extracellular] + threonine [extracellular] -> histidine [extracellular] + Na+ [cytosol] + threonine [cytosol] | several | - | SLC7A6 | 14770309, 14770310 Closed in the default model.
MAR05968 | histidine [extracellular] + threonine [cytosol] -> histidine [cytosol] + threonine [extracellular] | several | - | SLC7A9 and SLC7A6 and SLC3A1 | 14770309, 14770310 Closed in the default model.
MAR05900 | histidine [cytosol] + homoserine [extracellular] + Na+ [extracellular] -> histidine [extracellular] + homoserine [cytosol] + Na+ [cytosol] | several | - | SLC7A6 | 14770309, 14770310 Closed in the default model.
MAR05969 | histidine [extracellular] + homoserine [cytosol] -> histidine [cytosol] + homoserine [extracellular] | several | - | SLC7A9 and SLC7A6 and SLC3A1 | 14770309, 14770310 Closed in the default model.
MAR05905 | histidine [cytosol] + isoleucine [extracellular] + Na+ [extracellular] -> histidine [extracellular] + isoleucine [cytosol] + Na+ [cytosol] | several | - | SLC7A6 | 14770309, 14770310 Closed in the default model.
MAR05970 | histidine [extracellular] + isoleucine [cytosol] -> histidine [cytosol] + isoleucine [extracellular] | several | - | SLC7A9 and SLC7A6 and SLC3A1 | 14770309, 14770310 Closed in the default model.
MAR06303 | H+ [cytosol] + histidine [cytosol] + lysine [mitochondria] -> H+ [mitochondria] + histidine [mitochondria] + lysine [cytosol] | several | - | SLC25A2 | 14598172 Closed in the default model.
MAR06304 | histidine [mitochondria] + lysine [cytosol] + H+ [inner mitochondria] -> H+ [mitochondria] + histidine [cytosol] + lysine [mitochondria] | several | - | SLC25A2 | 14598172 Closed in the default model.
MAR06313 | H+ [cytosol] + histidine [cytosol] + ornithine [mitochondria] -> H+ [mitochondria] + histidine [mitochondria] + ornithine [cytosol] | several | - | SLC25A15 or SLC25A2 | 14598172 Closed in the default model.
MAR06314 | histidine [mitochondria] + ornithine [cytosol] + H+ [inner mitochondria] -> H+ [mitochondria] + histidine [cytosol] + ornithine [mitochondria] | several | - | SLC25A15 or SLC25A2 | 14598172 Closed in the default model.
MAR06316 | citrulline [mitochondria] + histidine [cytosol] + H+ [inner mitochondria] -> citrulline [cytosol] + H+ [mitochondria] + histidine [mitochondria] | several | - | SLC25A2 | 14598172 Closed in the default model.
MAR05881 | citrulline [cytosol] + Na+ [extracellular] + proline [extracellular] -> citrulline [extracellular] + Na+ [cytosol] + proline [cytosol] | several | - | SLC7A6 | 14770309, 14770310 Closed in the default model.
MAR05983 | citrulline [extracellular] + valine [cytosol] -> citrulline [cytosol] + valine [extracellular] | several | - | SLC7A9 and SLC7A6 and SLC3A1 | 14770309, 14770310 Closed in the default model.
MAR05891 | citrulline [cytosol] + Na+ [extracellular] + valine [extracellular] -> citrulline [extracellular] + Na+ [cytosol] + valine [cytosol] | several | - | SLC7A6 | 14770309, 14770310 Closed in the default model.
MAR05984 | citrulline [extracellular] + threonine [cytosol] -> citrulline [cytosol] + threonine [extracellular] | several | - | SLC7A9 and SLC7A6 and SLC3A1 | 14770309, 14770310 Closed in the default model.
MAR05896 | citrulline [cytosol] + Na+ [extracellular] + threonine [extracellular] -> citrulline [extracellular] + Na+ [cytosol] + threonine [cytosol] | several | - | SLC7A6 | 14770309, 14770310 Closed in the default model.
MAR05985 | citrulline [extracellular] + homoserine [cytosol] -> citrulline [cytosol] + homoserine [extracellular] | several | - | SLC7A9 and SLC7A6 and SLC3A1 | 14770309, 14770310 Closed in the default model.
MAR05901 | citrulline [cytosol] + homoserine [extracellular] + Na+ [extracellular] -> citrulline [extracellular] + homoserine [cytosol] + Na+ [cytosol] | several | - | SLC7A6 | 14770309, 14770310 Closed in the default model.
MAR05986 | citrulline [extracellular] + isoleucine [cytosol] -> citrulline [cytosol] + isoleucine [extracellular] | several | - | SLC7A9 and SLC7A6 and SLC3A1 | 14770309, 14770310 Closed in the default model.
MAR05906 | citrulline [cytosol] + isoleucine [extracellular] + Na+ [extracellular] -> citrulline [extracellular] + isoleucine [cytosol] + Na+ [cytosol] | several | - | SLC7A6 | 14770309, 14770310 Closed in the default model.
MAR05092 | isoleucine [cytosol] -> isoleucine [extracellular] | several | - | (SLC7A8 and SLC3A2) or SLC7A2 or SLC7A5 or SLC36A1 or SLC7A1 or SLC43A1 or SLC7A7 or SLC7A3 or SLC43A2 | 12930836, 16288981, 911815, 10049700, 10574970, 11389679, 11557028, 11564694, 12824232, 14574404 Closed in the default model.
MAR05316 | isoleucine [extracellular] + Na+ [extracellular] -> isoleucine [cytosol] + Na+ [cytosol] | several | - | SLC6A15 or SLC6A19 or SLC6A14 | 12930836, 17322374 Closed in the default model.
MAR05511 | isoleucine [cytosol] + serine [extracellular] <-> isoleucine [extracellular] + serine [cytosol] | several | - | SLC7A5 | 14770309, 14770310
MAR05522 | isoleucine [cytosol] + methionine [extracellular] <-> isoleucine [extracellular] + methionine [cytosol] | several | - | SLC7A5 | 14770309, 14770310
MAR05549 | isoleucine [cytosol] + tyrosine [extracellular] <-> isoleucine [extracellular] + tyrosine [cytosol] | several | - | SLC7A5 | 14770309, 14770310
MAR05562 | isoleucine [cytosol] + leucine [extracellular] <-> isoleucine [extracellular] + leucine [cytosol] | several | - | SLC7A5 | 14770309, 14770310
MAR05567 | isoleucine [cytosol] + proline [extracellular] <-> isoleucine [extracellular] + proline [cytosol] | several | - | SLC7A5 | 14770309, 14770310
MAR05574 | isoleucine [cytosol] + valine [extracellular] <-> isoleucine [extracellular] + valine [cytosol] | several | - | SLC7A5 | 14770309, 14770310
MAR05576 | isoleucine [cytosol] + threonine [extracellular] <-> isoleucine [extracellular] + threonine [cytosol] | several | - | SLC7A5 | 14770309, 14770310
MAR05577 | homoserine [cytosol] + isoleucine [extracellular] <-> homoserine [extracellular] + isoleucine [cytosol] | several | - | SLC7A5 | 14770309, 14770310
MAR05510 | homoserine [cytosol] + serine [extracellular] <-> homoserine [extracellular] + serine [cytosol] | several | - | SLC7A5 | 14770309, 14770310
MAR05521 | homoserine [cytosol] + methionine [extracellular] <-> homoserine [extracellular] + methionine [cytosol] | several | - | SLC7A5 | 14770309, 14770310
MAR05548 | homoserine [cytosol] + tyrosine [extracellular] <-> homoserine [extracellular] + tyrosine [cytosol] | several | - | SLC7A5 | 14770309, 14770310
MAR05561 | homoserine [cytosol] + leucine [extracellular] <-> homoserine [extracellular] + leucine [cytosol] | several | - | SLC7A5 | 14770309, 14770310
MAR05566 | homoserine [cytosol] + proline [extracellular] <-> homoserine [extracellular] + proline [cytosol] | several | - | SLC7A5 | 14770309, 14770310
MAR05573 | homoserine [cytosol] + valine [extracellular] <-> homoserine [extracellular] + valine [cytosol] | several | - | SLC7A5 | 14770309, 14770310
MAR05575 | homoserine [cytosol] + threonine [extracellular] <-> homoserine [extracellular] + threonine [cytosol] | several | - | SLC7A5 | 14770309, 14770310
MAR05800 | homoserine [extracellular] + Na+ [extracellular] + serine [cytosol] -> homoserine [cytosol] + Na+ [cytosol] + serine [extracellular] | several | - | SLC7A6 | 14770309, 14770310 Closed in the default model.
MAR05441 | homoserine [cytosol] -> homoserine [extracellular] | several | - | SLC43A1 | 12930836, 16288981, 911815, 10049700, 10574970, 11389679, 11557028, 11564694, 12824232, 14574404 Closed in the default model.
MAR05801 | homoserine [extracellular] + methionine [cytosol] + Na+ [extracellular] -> homoserine [cytosol] + methionine [extracellular] + Na+ [cytosol] | several | - | SLC7A6 | 14770309, 14770310 Closed in the default model.
MAR05531 | homoserine [cytosol] + tryptophan [extracellular] -> homoserine [extracellular] + tryptophan [cytosol] | several | - | SLC7A5 or ABCA1 | 14770309, 14770310 Closed in the default model.
MAR05802 | homoserine [extracellular] + Na+ [extracellular] + tryptophan [cytosol] -> homoserine [cytosol] + Na+ [cytosol] + tryptophan [extracellular] | several | - | SLC7A6 | 14770309, 14770310 Closed in the default model.
MAR05540 | homoserine [cytosol] + phenylalanine [extracellular] -> homoserine [extracellular] + phenylalanine [cytosol] | several | - | SLC7A5 or ABCA1 | 14770309, 14770310 Closed in the default model.
MAR05803 | homoserine [extracellular] + Na+ [extracellular] + phenylalanine [cytosol] -> homoserine [cytosol] + Na+ [cytosol] + phenylalanine [extracellular] | several | - | SLC7A6 | 14770309, 14770310 Closed in the default model.
MAR05645 | homoserine [cytosol] + Na+ [extracellular] + serine [extracellular] -> homoserine [extracellular] + Na+ [cytosol] + serine [cytosol] | several | - | SLC7A6 or SLC7A5 | 14770309, 14770310 Closed in the default model.
MAR05804 | homoserine [extracellular] + Na+ [extracellular] + tyrosine [cytosol] -> homoserine [cytosol] + Na+ [cytosol] + tyrosine [extracellular] | several | - | SLC7A6 | 14770309, 14770310 Closed in the default model.
MAR05660 | homoserine [cytosol] + methionine [extracellular] + Na+ [extracellular] -> homoserine [extracellular] + methionine [cytosol] + Na+ [cytosol] | several | - | SLC7A6 or SLC7A5 | 14770309, 14770310 Closed in the default model.
MAR05806 | homoserine [extracellular] + leucine [cytosol] + Na+ [extracellular] -> homoserine [cytosol] + leucine [extracellular] + Na+ [cytosol] | several | - | SLC7A6 | 14770309, 14770310 Closed in the default model.
MAR05675 | homoserine [cytosol] + Na+ [extracellular] + tryptophan [extracellular] -> homoserine [extracellular] + Na+ [cytosol] + tryptophan [cytosol] | several | - | SLC7A6 or SLC7A5 | 14770309, 14770310 Closed in the default model.
MAR05807 | homoserine [extracellular] + Na+ [extracellular] + proline [cytosol] -> homoserine [cytosol] + Na+ [cytosol] + proline [extracellular] | several | - | SLC7A6 | 14770309, 14770310 Closed in the default model.
MAR05690 | homoserine [cytosol] + Na+ [extracellular] + phenylalanine [extracellular] -> homoserine [extracellular] + Na+ [cytosol] + phenylalanine [cytosol] | several | - | SLC7A6 | 14770309, 14770310 Closed in the default model.
MAR05809 | homoserine [extracellular] + Na+ [extracellular] + valine [cytosol] -> homoserine [cytosol] + Na+ [cytosol] + valine [extracellular] | several | - | SLC7A6 | 14770309, 14770310 Closed in the default model.
MAR05705 | homoserine [cytosol] + Na+ [extracellular] + tyrosine [extracellular] -> homoserine [extracellular] + Na+ [cytosol] + tyrosine [cytosol] | several | - | SLC7A6 | 14770309, 14770310 Closed in the default model.
MAR05810 | homoserine [extracellular] + Na+ [extracellular] + threonine [cytosol] -> homoserine [cytosol] + Na+ [cytosol] + threonine [extracellular] | several | - | SLC7A6 | 14770309, 14770310 Closed in the default model.
MAR05735 | homoserine [cytosol] + leucine [extracellular] + Na+ [extracellular] -> homoserine [extracellular] + leucine [cytosol] + Na+ [cytosol] | several | - | SLC7A6 | 14770309, 14770310 Closed in the default model.
MAR05811 | homoserine [extracellular] + isoleucine [cytosol] + Na+ [extracellular] -> homoserine [cytosol] + isoleucine [extracellular] + Na+ [cytosol] | several | - | SLC7A6 | 14770309, 14770310 Closed in the default model.
MAR05750 | homoserine [cytosol] + Na+ [extracellular] + proline [extracellular] -> homoserine [extracellular] + Na+ [cytosol] + proline [cytosol] | several | - | SLC7A6 | 14770309, 14770310 Closed in the default model.
MAR05897 | homoserine [extracellular] + lysine [cytosol] + Na+ [extracellular] -> homoserine [cytosol] + lysine [extracellular] + Na+ [cytosol] | several | - | SLC7A6 | 14770309, 14770310 Closed in the default model.
MAR05780 | homoserine [cytosol] + Na+ [extracellular] + valine [extracellular] -> homoserine [extracellular] + Na+ [cytosol] + valine [cytosol] | several | - | SLC7A6 | 14770309, 14770310 Closed in the default model.
MAR05899 | homoserine [extracellular] + Na+ [extracellular] + ornithine [cytosol] -> homoserine [cytosol] + Na+ [cytosol] + ornithine [extracellular] | several | - | SLC7A6 | 14770309, 14770310 Closed in the default model.
MAR05795 | homoserine [cytosol] + Na+ [extracellular] + threonine [extracellular] -> homoserine [extracellular] + Na+ [cytosol] + threonine [cytosol] | several | - | SLC7A6 | 14770309, 14770310 Closed in the default model.
MAR06379 | homoserine [extracellular] + Na+ [extracellular] -> homoserine [cytosol] + Na+ [cytosol] | several | - | SLC7A2 or SLC7A1 or SLC7A3 | 12845534, 10823827, 11452978, 15632147 Closed in the default model.
MAR05826 | homoserine [cytosol] + isoleucine [extracellular] + Na+ [extracellular] -> homoserine [extracellular] + isoleucine [cytosol] + Na+ [cytosol] | several | - | SLC7A6 | 14770309, 14770310 Closed in the default model.
MAR06383 | H+ [cytosol] + homoserine [extracellular] + Na+ [extracellular] -> H+ [extracellular] + homoserine [cytosol] + Na+ [cytosol] | several | - | SLC7A2 or SLC7A1 or SLC7A3 | 12845534 Closed in the default model.
MAR05921 | homoserine [cytosol] + lysine [extracellular] -> homoserine [extracellular] + lysine [cytosol] | several | - | SLC7A9 and SLC7A6 and SLC3A1 | 14770309, 14770310 Closed in the default model.
MAR05579 | lysine [cytosol] + ornithine [extracellular] -> lysine [extracellular] + ornithine [cytosol] | several | - | SLC7A6 or SLC7A5 | 14770309, 14770310 Closed in the default model.
MAR05071 | lysine [extracellular] -> lysine [cytosol] | several | - | SLC7A2 or SLC38A4 or SLC7A1 or SLC7A3 | 17466261, 7718542, 10049700, 10072483, 10391915, 10574970, 11004451, 11311135, 11389679, 11557028, 11564694, 11742812, 11827462, 12117417, 12824232, 14574404, 14770310, 7690540, 9751058, 9759917, 12883891, 16288981, 1904693, 4424190, 6432599, 9868191, 15465786, 16082501 Closed in the default model.
MAR05842 | lysine [cytosol] + Na+ [extracellular] + serine [extracellular] -> lysine [extracellular] + Na+ [cytosol] + serine [cytosol] | several | - | SLC7A6 or SLC3A1 or SLC7A7 | 14770309, 14770310 Closed in the default model.
MAR05910 | lysine [extracellular] + serine [cytosol] -> lysine [cytosol] + serine [extracellular] | several | - | SLC7A9 and SLC7A6 and SLC3A1 | 14770309, 14770310 Closed in the default model.
MAR05847 | lysine [cytosol] + methionine [extracellular] + Na+ [extracellular] -> lysine [extracellular] + methionine [cytosol] + Na+ [cytosol] | several | - | SLC7A6 | 14770309, 14770310 Closed in the default model.
MAR05911 | lysine [extracellular] + methionine [cytosol] -> lysine [cytosol] + methionine [extracellular] | several | - | SLC7A9 and SLC7A6 and SLC3A1 | 14770309, 14770310 Closed in the default model.
MAR05852 | lysine [cytosol] + Na+ [extracellular] + tryptophan [extracellular] -> lysine [extracellular] + Na+ [cytosol] + tryptophan [cytosol] | several | - | SLC7A6 | 14770309, 14770310 Closed in the default model.
MAR05912 | lysine [extracellular] + tryptophan [cytosol] -> lysine [cytosol] + tryptophan [extracellular] | several | - | SLC7A9 and SLC7A6 and SLC3A1 | 14770309, 14770310 Closed in the default model.
MAR05857 | lysine [cytosol] + Na+ [extracellular] + phenylalanine [extracellular] -> lysine [extracellular] + Na+ [cytosol] + phenylalanine [cytosol] | several | - | SLC7A6 | 14770309, 14770310 Closed in the default model.
MAR05913 | lysine [extracellular] + phenylalanine [cytosol] -> lysine [cytosol] + phenylalanine [extracellular] | several | - | SLC7A9 and SLC7A6 and SLC3A1 | 14770309, 14770310 Closed in the default model.
MAR05862 | lysine [cytosol] + Na+ [extracellular] + tyrosine [extracellular] -> lysine [extracellular] + Na+ [cytosol] + tyrosine [cytosol] | several | - | SLC7A6 | 14770309, 14770310 Closed in the default model.
MAR05914 | lysine [extracellular] + tyrosine [cytosol] -> lysine [cytosol] + tyrosine [extracellular] | several | - | SLC7A9 and SLC7A6 and SLC3A1 | 14770309, 14770310 Closed in the default model.
MAR05872 | leucine [extracellular] + lysine [cytosol] + Na+ [extracellular] -> leucine [cytosol] + lysine [extracellular] + Na+ [cytosol] | several | - | SLC7A6 | 14770309, 14770310 Closed in the default model.
MAR05085 | leucine [cytosol] -> leucine [extracellular] | several | - | (SLC7A8 and SLC3A2) or SLC7A2 or SLC7A5 or SLC36A1 or SLC7A1 or SLC43A1 or SLC7A7 or SLC7A3 or SLC43A2 | 12930836, 16288981, 911815, 10049700, 10574970, 11389679, 11557028, 11564694, 12824232, 14574404 Closed in the default model.
MAR05315 | leucine [extracellular] + Na+ [extracellular] -> leucine [cytosol] + Na+ [cytosol] | several | - | SLC7A2 or SLC6A15 or SLC38A1 or SLC38A2 or SLC38A4 or SLC7A1 or SLC7A3 or SLC3A2 or SLC6A19 or SLC6A14 | 12930836, 17322374 Closed in the default model.
MAR05505 | leucine [cytosol] + serine [extracellular] <-> leucine [extracellular] + serine [cytosol] | several | - | SLC7A5 | 14770309, 14770310
MAR05516 | leucine [cytosol] + methionine [extracellular] <-> leucine [extracellular] + methionine [cytosol] | several | - | SLC7A5 and SLC3A2 | 14770309, 14770310
MAR05526 | leucine [cytosol] + tryptophan [extracellular] <-> leucine [extracellular] + tryptophan [cytosol] | several | - | SLC7A5 | 14770309, 14770310
MAR05543 | leucine [cytosol] + tyrosine [extracellular] <-> leucine [extracellular] + tyrosine [cytosol] | several | - | SLC7A5 | 14770309, 14770310
MAR05557 | leucine [cytosol] + proline [extracellular] <-> leucine [extracellular] + proline [cytosol] | several | - | SLC7A5 | 14770309, 14770310
MAR05559 | leucine [cytosol] + valine [extracellular] <-> leucine [extracellular] + valine [cytosol] | several | - | SLC7A5 | 14770309, 14770310
MAR05560 | leucine [cytosol] + threonine [extracellular] <-> leucine [extracellular] + threonine [cytosol] | several | - | SLC7A5 | 14770309, 14770310
MAR05725 | leucine [extracellular] + Na+ [extracellular] + serine [cytosol] -> leucine [cytosol] + Na+ [cytosol] + serine [extracellular] | several | - | SLC7A6 | 14770309, 14770310 Closed in the default model.
MAR05535 | leucine [cytosol] + phenylalanine [extracellular] -> leucine [extracellular] + phenylalanine [cytosol] | several | - | SLC7A5 or ABCA1 | 14770309, 14770310 Closed in the default model.
MAR05726 | leucine [extracellular] + methionine [cytosol] + Na+ [extracellular] -> leucine [cytosol] + methionine [extracellular] + Na+ [cytosol] | several | - | SLC7A6 | 14770309, 14770310 Closed in the default model.
MAR05640 | leucine [cytosol] + Na+ [extracellular] + serine [extracellular] -> leucine [extracellular] + Na+ [cytosol] + serine [cytosol] | several | - | SLC7A6 or SLC7A5 | 14770309, 14770310 Closed in the default model.
MAR05727 | leucine [extracellular] + Na+ [extracellular] + tryptophan [cytosol] -> leucine [cytosol] + Na+ [cytosol] + tryptophan [extracellular] | several | - | SLC7A6 | 14770309, 14770310 Closed in the default model.
MAR05655 | leucine [cytosol] + methionine [extracellular] + Na+ [extracellular] -> leucine [extracellular] + methionine [cytosol] + Na+ [cytosol] | several | - | SLC7A6 or SLC7A5 | 14770309, 14770310 Closed in the default model.
MAR05728 | leucine [extracellular] + Na+ [extracellular] + phenylalanine [cytosol] -> leucine [cytosol] + Na+ [cytosol] + phenylalanine [extracellular] | several | - | SLC7A6 | 14770309, 14770310 Closed in the default model.
MAR05670 | leucine [cytosol] + Na+ [extracellular] + tryptophan [extracellular] -> leucine [extracellular] + Na+ [cytosol] + tryptophan [cytosol] | several | - | SLC7A6 or SLC7A5 | 14770309, 14770310 Closed in the default model.
MAR05729 | leucine [extracellular] + Na+ [extracellular] + tyrosine [cytosol] -> leucine [cytosol] + Na+ [cytosol] + tyrosine [extracellular] | several | - | SLC7A6 | 14770309, 14770310 Closed in the default model.
MAR05685 | leucine [cytosol] + Na+ [extracellular] + phenylalanine [extracellular] -> leucine [extracellular] + Na+ [cytosol] + phenylalanine [cytosol] | several | - | SLC7A6 | 14770309, 14770310 Closed in the default model.
MAR05731 | leucine [extracellular] + Na+ [extracellular] + proline [cytosol] -> leucine [cytosol] + Na+ [cytosol] + proline [extracellular] | several | - | SLC7A6 | 14770309, 14770310 Closed in the default model.
MAR05700 | leucine [cytosol] + Na+ [extracellular] + tyrosine [extracellular] -> leucine [extracellular] + Na+ [cytosol] + tyrosine [cytosol] | several | - | SLC7A6 | 14770309, 14770310 Closed in the default model.
MAR05733 | leucine [extracellular] + Na+ [extracellular] + valine [cytosol] -> leucine [cytosol] + Na+ [cytosol] + valine [extracellular] | several | - | SLC7A6 | 14770309, 14770310 Closed in the default model.
MAR05746 | leucine [cytosol] + Na+ [extracellular] + proline [extracellular] -> leucine [extracellular] + Na+ [cytosol] + proline [cytosol] | several | - | SLC7A6 | 14770309, 14770310 Closed in the default model.
MAR05734 | leucine [extracellular] + Na+ [extracellular] + threonine [cytosol] -> leucine [cytosol] + Na+ [cytosol] + threonine [extracellular] | several | - | SLC7A6 | 14770309, 14770310 Closed in the default model.
MAR05776 | leucine [cytosol] + Na+ [extracellular] + valine [extracellular] -> leucine [extracellular] + Na+ [cytosol] + valine [cytosol] | several | - | SLC7A6 | 14770309, 14770310 Closed in the default model.
MAR05736 | isoleucine [cytosol] + leucine [extracellular] + Na+ [extracellular] -> isoleucine [extracellular] + leucine [cytosol] + Na+ [cytosol] | several | - | SLC7A6 | 14770309, 14770310 Closed in the default model.
MAR05815 | isoleucine [extracellular] + Na+ [extracellular] + serine [cytosol] -> isoleucine [cytosol] + Na+ [cytosol] + serine [extracellular] | several | - | SLC7A6 | 14770309, 14770310 Closed in the default model.
MAR05532 | isoleucine [cytosol] + tryptophan [extracellular] -> isoleucine [extracellular] + tryptophan [cytosol] | several | - | SLC7A5 or ABCA1 | 14770309, 14770310 Closed in the default model.
MAR05816 | isoleucine [extracellular] + methionine [cytosol] + Na+ [extracellular] -> isoleucine [cytosol] + methionine [extracellular] + Na+ [cytosol] | several | - | SLC7A6 | 14770309, 14770310 Closed in the default model.
MAR05541 | isoleucine [cytosol] + phenylalanine [extracellular] -> isoleucine [extracellular] + phenylalanine [cytosol] | several | - | SLC7A5 or ABCA1 | 14770309, 14770310 Closed in the default model.
MAR05817 | isoleucine [extracellular] + Na+ [extracellular] + tryptophan [cytosol] -> isoleucine [cytosol] + Na+ [cytosol] + tryptophan [extracellular] | several | - | SLC7A6 | 14770309, 14770310 Closed in the default model.
MAR05646 | isoleucine [cytosol] + Na+ [extracellular] + serine [extracellular] -> isoleucine [extracellular] + Na+ [cytosol] + serine [cytosol] | several | - | SLC7A6 or SLC7A5 | 14770309, 14770310 Closed in the default model.
MAR05818 | isoleucine [extracellular] + Na+ [extracellular] + phenylalanine [cytosol] -> isoleucine [cytosol] + Na+ [cytosol] + phenylalanine [extracellular] | several | - | SLC7A6 | 14770309, 14770310 Closed in the default model.
MAR05661 | isoleucine [cytosol] + methionine [extracellular] + Na+ [extracellular] -> isoleucine [extracellular] + methionine [cytosol] + Na+ [cytosol] | several | - | SLC7A6 or SLC7A5 | 14770309, 14770310 Closed in the default model.
MAR05819 | isoleucine [extracellular] + Na+ [extracellular] + tyrosine [cytosol] -> isoleucine [cytosol] + Na+ [cytosol] + tyrosine [extracellular] | several | - | SLC7A6 | 14770309, 14770310 Closed in the default model.
MAR05676 | isoleucine [cytosol] + Na+ [extracellular] + tryptophan [extracellular] -> isoleucine [extracellular] + Na+ [cytosol] + tryptophan [cytosol] | several | - | SLC7A6 or SLC7A5 | 14770309, 14770310 Closed in the default model.
MAR05821 | isoleucine [extracellular] + leucine [cytosol] + Na+ [extracellular] -> isoleucine [cytosol] + leucine [extracellular] + Na+ [cytosol] | several | - | SLC7A6 | 14770309, 14770310 Closed in the default model.
MAR05691 | isoleucine [cytosol] + Na+ [extracellular] + phenylalanine [extracellular] -> isoleucine [extracellular] + Na+ [cytosol] + phenylalanine [cytosol] | several | - | SLC7A6 | 14770309, 14770310 Closed in the default model.
MAR05822 | isoleucine [extracellular] + Na+ [extracellular] + proline [cytosol] -> isoleucine [cytosol] + Na+ [cytosol] + proline [extracellular] | several | - | SLC7A6 | 14770309, 14770310 Closed in the default model.
MAR05706 | isoleucine [cytosol] + Na+ [extracellular] + tyrosine [extracellular] -> isoleucine [extracellular] + Na+ [cytosol] + tyrosine [cytosol] | several | - | SLC7A6 | 14770309, 14770310 Closed in the default model.
MAR05824 | isoleucine [extracellular] + Na+ [extracellular] + valine [cytosol] -> isoleucine [cytosol] + Na+ [cytosol] + valine [extracellular] | several | - | SLC7A6 | 14770309, 14770310 Closed in the default model.
MAR05751 | isoleucine [cytosol] + Na+ [extracellular] + proline [extracellular] -> isoleucine [extracellular] + Na+ [cytosol] + proline [cytosol] | several | - | SLC7A6 | 14770309, 14770310 Closed in the default model.
MAR05825 | isoleucine [extracellular] + Na+ [extracellular] + threonine [cytosol] -> isoleucine [cytosol] + Na+ [cytosol] + threonine [extracellular] | several | - | SLC7A6 | 14770309, 14770310 Closed in the default model.
MAR05781 | isoleucine [cytosol] + Na+ [extracellular] + valine [extracellular] -> isoleucine [extracellular] + Na+ [cytosol] + valine [cytosol] | several | - | SLC7A6 | 14770309, 14770310 Closed in the default model.
MAR05902 | isoleucine [extracellular] + lysine [cytosol] + Na+ [extracellular] -> isoleucine [cytosol] + lysine [extracellular] + Na+ [cytosol] | several | - | SLC7A6 | 14770309, 14770310 Closed in the default model.
MAR05796 | isoleucine [cytosol] + Na+ [extracellular] + threonine [extracellular] -> isoleucine [extracellular] + Na+ [cytosol] + threonine [cytosol] | several | - | SLC7A6 | 14770309, 14770310 Closed in the default model.
MAR05904 | isoleucine [extracellular] + Na+ [extracellular] + ornithine [cytosol] -> isoleucine [cytosol] + Na+ [cytosol] + ornithine [extracellular] | several | - | SLC7A6 | 14770309, 14770310 Closed in the default model.
MAR05922 | isoleucine [cytosol] + lysine [extracellular] -> isoleucine [extracellular] + lysine [cytosol] | several | - | SLC7A9 and SLC7A6 and SLC3A1 | 14770309, 14770310 Closed in the default model.
MAR09594 | chloride [extracellular] + isoleucine [extracellular] + 2 Na+ [extracellular] -> chloride [cytosol] + isoleucine [cytosol] + 2 Na+ [cytosol] | several | - | SLC6A9 or SLC6A14 | - Closed in the default model.
MAR05954 | isoleucine [cytosol] + ornithine [extracellular] -> isoleucine [extracellular] + ornithine [cytosol] | several | - | SLC7A9 and SLC7A6 and SLC3A1 | 14770309, 14770310 Closed in the default model.
Iso-Leucine Transport by B0At3 | chloride [extracellular] + isoleucine [extracellular] + Na+ [extracellular] -> chloride [cytosol] + isoleucine [cytosol] + Na+ [cytosol] | several | - | CLTRN and SLC6A18 | - Closed in the default model.
MAR05107 | isoleucine [cytosol] + H+ [inner mitochondria] -> H+ [mitochondria] + isoleucine [mitochondria] | several | - | - | - Closed in the default model.
Transport of Isoleucine, Mitochondrial | isoleucine [cytosol] -> isoleucine [mitochondria] | several | 1.1.1.42 | - | 11004451 Closed in the default model.
MAR05844 | Na+ [extracellular] + ornithine [cytosol] + serine [extracellular] -> Na+ [cytosol] + ornithine [extracellular] + serine [cytosol] | several | - | SLC7A6 | 14770309, 14770310 Closed in the default model.
MAR05094 | ornithine [extracellular] -> ornithine [cytosol] | several | - | SLC7A2 or SLC38A4 or SLC7A1 or SLC7A3 | 14770310, 11004451, 15465786, 16082501, 17466261, 7718542, 10049700, 10072483, 10391915, 10574970, 11311135, 11389679, 11557028, 11564694, 11742812, 11827462, 12117417, 12824232, 14574404, 7690540, 9751058, 9759917, 12883891, 16288981, 1904693, 4424190, 6432599, 9868191 Closed in the default model.
MAR05849 | methionine [extracellular] + Na+ [extracellular] + ornithine [cytosol] -> methionine [cytosol] + Na+ [cytosol] + ornithine [extracellular] | several | - | SLC7A6 | 14770309, 14770310 Closed in the default model.
MAR05073 | methionine [cytosol] -> methionine [extracellular] | several | - | (SLC7A8 and SLC3A2) or SLC7A2 or SLC7A5 or SLC36A1 or SLC7A1 or SLC43A1 or SLC7A7 or SLC7A3 or SLC43A2 | 12930836, 16288981, 911815, 10049700, 10574970, 11389679, 11557028, 11564694, 12824232, 14574404 Closed in the default model.
MAR05324 | methionine [extracellular] + Na+ [extracellular] -> methionine [cytosol] + Na+ [cytosol] | several | - | SLC6A15 or SLC38A1 or SLC38A2 or SLC38A4 or SLC6A19 or SLC22A5 or SLC6A14 | 12845534 Closed in the default model.
MAR05500 | methionine [cytosol] + serine [extracellular] <-> methionine [extracellular] + serine [cytosol] | several | - | SLC7A5 | 14770309, 14770310
MAR05512 | methionine [cytosol] + tryptophan [extracellular] <-> methionine [extracellular] + tryptophan [cytosol] | several | - | SLC7A5 | 14770309, 14770310
MAR05513 | methionine [cytosol] + phenylalanine [extracellular] <-> methionine [extracellular] + phenylalanine [cytosol] | several | - | SLC7A5 | 14770309, 14770310
MAR05514 | methionine [cytosol] + tyrosine [extracellular] <-> methionine [extracellular] + tyrosine [cytosol] | several | - | SLC7A5 | 14770309, 14770310
MAR05517 | methionine [cytosol] + proline [extracellular] <-> methionine [extracellular] + proline [cytosol] | several | - | SLC7A5 | 14770309, 14770310
MAR05519 | methionine [cytosol] + valine [extracellular] <-> methionine [extracellular] + valine [cytosol] | several | - | SLC7A5 | 14770309, 14770310
MAR05520 | methionine [cytosol] + threonine [extracellular] <-> methionine [extracellular] + threonine [cytosol] | several | - | SLC7A5 | 14770309, 14770310
MAR05650 | methionine [extracellular] + Na+ [extracellular] + serine [cytosol] -> methionine [cytosol] + Na+ [cytosol] + serine [extracellular] | several | - | SLC7A6 or SLC7A5 | 14770309, 14770310 Closed in the default model.
MAR05635 | methionine [cytosol] + Na+ [extracellular] + serine [extracellular] -> methionine [extracellular] + Na+ [cytosol] + serine [cytosol] | several | - | SLC7A6 or SLC7A5 | 14770309, 14770310 Closed in the default model.
MAR05651 | methionine [extracellular] + Na+ [extracellular] + tryptophan [cytosol] -> methionine [cytosol] + Na+ [cytosol] + tryptophan [extracellular] | several | - | SLC7A6 or SLC7A5 | 14770309, 14770310 Closed in the default model.
MAR05666 | methionine [cytosol] + Na+ [extracellular] + tryptophan [extracellular] -> methionine [extracellular] + Na+ [cytosol] + tryptophan [cytosol] | several | - | SLC7A6 or SLC7A5 | 14770309, 14770310 Closed in the default model.
MAR05652 | methionine [extracellular] + Na+ [extracellular] + phenylalanine [cytosol] -> methionine [cytosol] + Na+ [cytosol] + phenylalanine [extracellular] | several | - | SLC7A6 or SLC7A5 | 14770309, 14770310 Closed in the default model.
MAR05681 | methionine [cytosol] + Na+ [extracellular] + phenylalanine [extracellular] -> methionine [extracellular] + Na+ [cytosol] + phenylalanine [cytosol] | several | - | SLC7A6 | 14770309, 14770310 Closed in the default model.
MAR05653 | methionine [extracellular] + Na+ [extracellular] + tyrosine [cytosol] -> methionine [cytosol] + Na+ [cytosol] + tyrosine [extracellular] | several | - | SLC7A6 or SLC7A5 | 14770309, 14770310 Closed in the default model.
MAR05696 | methionine [cytosol] + Na+ [extracellular] + tyrosine [extracellular] -> methionine [extracellular] + Na+ [cytosol] + tyrosine [cytosol] | several | - | SLC7A6 | 14770309, 14770310 Closed in the default model.
MAR05656 | methionine [extracellular] + Na+ [extracellular] + proline [cytosol] -> methionine [cytosol] + Na+ [cytosol] + proline [extracellular] | several | - | SLC7A6 or SLC7A5 | 14770309, 14770310 Closed in the default model.
MAR05741 | methionine [cytosol] + Na+ [extracellular] + proline [extracellular] -> methionine [extracellular] + Na+ [cytosol] + proline [cytosol] | several | - | SLC7A6 | 14770309, 14770310 Closed in the default model.
MAR05658 | methionine [extracellular] + Na+ [extracellular] + valine [cytosol] -> methionine [cytosol] + Na+ [cytosol] + valine [extracellular] | several | - | SLC7A6 or SLC7A5 | 14770309, 14770310 Closed in the default model.
MAR05771 | methionine [cytosol] + Na+ [extracellular] + valine [extracellular] -> methionine [extracellular] + Na+ [cytosol] + valine [cytosol] | several | - | SLC7A6 | 14770309, 14770310 Closed in the default model.
MAR05659 | methionine [extracellular] + Na+ [extracellular] + threonine [cytosol] -> methionine [cytosol] + Na+ [cytosol] + threonine [extracellular] | several | - | SLC7A6 or SLC7A5 | 14770309, 14770310 Closed in the default model.
MAR05786 | methionine [cytosol] + Na+ [extracellular] + threonine [extracellular] -> methionine [extracellular] + Na+ [cytosol] + threonine [cytosol] | several | - | SLC7A6 | 14770309, 14770310 Closed in the default model.
MAR09597 | chloride [extracellular] + methionine [extracellular] + 2 Na+ [extracellular] -> chloride [cytosol] + methionine [cytosol] + 2 Na+ [cytosol] | several | - | SLC6A9 or SLC6A14 | - Closed in the default model.
MAR05943 | methionine [cytosol] + ornithine [extracellular] -> methionine [extracellular] + ornithine [cytosol] | several | - | SLC7A9 and SLC7A6 and SLC3A1 | 14770309, 14770310 Closed in the default model.
Transport of Methionine by Y+Lat1 Or Y+Lat2 with Symporter of H | arginine [cytosol] + H+ [extracellular] + methionine [extracellular] -> arginine [extracellular] + H+ [cytosol] + methionine [cytosol] | several | - | (SLC7A6 and SLC3A2) or (SLC7A7 and SLC3A2) | 11546643, 18195088
MAR05112 | methionine [cytosol] -> methionine [mitochondria] | several | - | - | 911815, 12930836, 16288981 Closed in the default model.
Methionine Transport by B0At3 | chloride [extracellular] + methionine [extracellular] + Na+ [extracellular] -> chloride [cytosol] + methionine [cytosol] + Na+ [cytosol] | several | - | CLTRN and SLC6A18 | - Closed in the default model.
MAR05854 | Na+ [extracellular] + ornithine [cytosol] + tryptophan [extracellular] -> Na+ [cytosol] + ornithine [extracellular] + tryptophan [cytosol] | several | - | SLC7A6 | 14770309, 14770310 Closed in the default model.
MAR05942 | ornithine [extracellular] + serine [cytosol] -> ornithine [cytosol] + serine [extracellular] | several | - | SLC7A9 and SLC7A6 and SLC3A1 | 14770309, 14770310 Closed in the default model.
MAR05859 | Na+ [extracellular] + ornithine [cytosol] + phenylalanine [extracellular] -> Na+ [cytosol] + ornithine [extracellular] + phenylalanine [cytosol] | several | - | SLC7A6 | 14770309, 14770310 Closed in the default model.
MAR05944 | ornithine [extracellular] + tryptophan [cytosol] -> ornithine [cytosol] + tryptophan [extracellular] | several | - | SLC7A9 and SLC7A6 and SLC3A1 | 14770309, 14770310 Closed in the default model.
MAR05864 | Na+ [extracellular] + ornithine [cytosol] + tyrosine [extracellular] -> Na+ [cytosol] + ornithine [extracellular] + tyrosine [cytosol] | several | - | SLC7A6 | 14770309, 14770310 Closed in the default model.
MAR05945 | ornithine [extracellular] + phenylalanine [cytosol] -> ornithine [cytosol] + phenylalanine [extracellular] | several | - | SLC7A9 and SLC7A6 and SLC3A1 | 14770309, 14770310 Closed in the default model.
MAR05874 | leucine [extracellular] + Na+ [extracellular] + ornithine [cytosol] -> leucine [cytosol] + Na+ [cytosol] + ornithine [extracellular] | several | - | SLC7A6 | 14770309, 14770310 Closed in the default model.
MAR05791 | leucine [cytosol] + Na+ [extracellular] + threonine [extracellular] -> leucine [extracellular] + Na+ [cytosol] + threonine [cytosol] | several | - | SLC7A6 | 14770309, 14770310 Closed in the default model.